Negativibacillus_faecipullorum_corn_gapFilled_adapted (ParkinsonLab/Chicken_microbiome): L-methionine degradation II
Organism: an organism or community that the file does not name
4 reactions and 1 gene.

reaction | equation | compartment | EC | gene rule | PMID
L-methionine methanethiol-lyase (deaminating;2-oxobutanoate-forming) | H2O + L-Methionine -> NH3 + MTTL + 2-Oxobutyrate | cytosol | 4.4.1.11 | k141_620_1596_346 | -
Selenomethionine methanethiol-lyase (deaminating) | H2O + Selenomethionine <-> NH3 + 2-Oxobutyrate + Methaneselenol | cytosol | 4.4.1.11 | k141_620_1596_346 | -
L-methionine methanethiol-lyase | L-Methionine <-> MTTL + 2-Aminobut-2-enoate | cytosol | 4.4.1.11 | k141_620_1596_346 | -
2-Aminobut-2-enoate aminohydrolase (spontaneous) | H2O + 2-Aminobut-2-enoate -> NH3 + 2-Oxobutyrate | cytosol | 4.4.1.11 | k141_620_1596_346 | -